Inositol phosphate metabolism in Saccharomyces cerevisiae S288C (part 1 of 2)
Subsystem of The Consensus Genome-Scale Metabolic Model of Yeast (hongzhonglu/digital_cell_course), a genome-scale metabolic model of Saccharomyces cerevisiae S288C. It holds 123 reactions and 15 genes.

1. 4PP-IP5 depyrophosphorylation to IP6, EC 2.7.4.21, 2.7.4.24, 3.6.1.52, 3.6.1.60
   4-diphospho-1D-myo-inositol pentakisphosphate + H2O -> H+ + myo-inositol hexakisphosphate + phosphate  (cytoplasm)
   Genes: VIP1 or DDP1
   Evidence: PMID 17412958
   Note: model.S(601,56) curated (PR #222) | rxnDirection curated (PR #227)

2. 5-diphosphoinositol-1,2,3,4,6-pentakisphosphate diphosphohydrolase, EC 3.6.1.52, 3.6.1.60
   5-diphospho-1D-myo-inositol pentakisphosphate + H2O -> H+ + myo-inositol hexakisphosphate + phosphate  (cytoplasm)
   Genes: DDP1
   Evidence: PMID 10419486
   Note: model.S(601,65) curated (PR #222)

3. 6PP-IP5 depyrophosphorylation to IP6, EC 2.7.4.21, 2.7.4.24, 3.6.1.52, 3.6.1.60
   6-diphospho-1D-myo-inositol pentakisphosphate + H2O -> H+ + myo-inositol hexakisphosphate + phosphate  (cytoplasm)
   Genes: VIP1 or DDP1
   Evidence: PMID 17412958
   Note: model.S(601,75) curated (PR #222) | rxnDirection curated (PR #227)

4. diphosphoinositol-1,3,4,6-tetrakisphosphate diphosphohydrolase, EC 3.6.1.52, 3.6.1.60
   5,6-bis(diphospho)-1D-myo-inositol tetrakisphosphate + 3 H2O -> 3 H+ + myo-inositol 1,3,4,5,6-pentakisphosphate + 3 phosphate  (cytoplasm)
   Genes: DDP1
   Evidence: PMID 10419486
   Note: model.S(601,314) curated (PR #222)

5. inositol-1,4,5-triphosphate 6-kinase, nucleus, EC 2.7.1.151
   1D-myo-inositol 1,4,5-trisphosphate + ATP -> 1D-myo-inositol 1,4,5,6-tetrakisphosphate + ADP + H+  (nucleus)
   Genes: ARG82
   Evidence: PMID 11956213
   Note: model.S(607,459) curated (PR #222)

6. inositol-1,4,5,6- tetrakisphosphate 3-kinase, nucleus, EC 2.7.1.151
   1D-myo-inositol 1,4,5,6-tetrakisphosphate + ATP -> ADP + H+ + myo-inositol 1,3,4,5,6-pentakisphosphate  (nucleus)
   Genes: ARG82
   Evidence: PMID 11956213
   Note: model.S(607,458) curated (PR #222)

7. inositol-1,4,5-trisphosphate 3-kinase, nucleus, EC 2.7.1.151
   1D-myo-inositol 1,4,5-trisphosphate + ATP -> 1D-myo-inositol 1,3,4,5-tetrakisphosphate + ADP + H+  (nucleus)
   Genes: ARG82
   Evidence: PMID 11956213
   Note: model.S(607,460) curated (PR #222)

8. inositol-1,3,4,5-triphosphate 6-kinase, nucleus, EC 2.7.1.151
   1D-myo-inositol 1,3,4,5-tetrakisphosphate + ATP -> ADP + H+ + myo-inositol 1,3,4,5,6-pentakisphosphate  (nucleus)
   Genes: ARG82
   Evidence: PMID 11956213
   Note: model.S(607,457) curated (PR #222)

9. myo-inositol-1-phosphate synthase, EC 5.5.1.4
   D-glucose 6-phosphate -> 1D-myo-inositol 1-phosphate  (cytoplasm)
   Genes: INO1

10. myo-inositol 1-phosphatase, EC 3.1.3.25
   1D-myo-inositol 1-phosphate + H2O -> myo-inositol + phosphate  (cytoplasm)
   Genes: INM2 or INM1
   Evidence: PMID 10844654

11. PI synthase (1-16:1, 2-16:1), ER membrane, EC 2.7.8.11
   CDP-diacylglycerol (1-16:1, 2-16:1) + myo-inositol -> 2 H+ + CMP + 1-phosphatidyl-1D-myo-inositol (1-16:1, 2-16:1)  (endoplasmic reticulum membrane)
   Genes: PIS1
   Evidence: PMID 22345606
   Note: model.S(1281,1147) curated (PR #222)

12. PI 3-P phosphatase (1-16:0, 2-16:1), ER membrane, EC 3.1.3.-
   H2O + 1-phosphatidyl-1D-myo-inositol 3-phosphate (1-16:0, 2-16:1) -> 2 H+ + phosphate + 1-phosphatidyl-1D-myo-inositol (1-16:0, 2-16:1)  (endoplasmic reticulum membrane)
   Genes: SAC1
   Evidence: PMID 22345606
   Note: model.S(1281,1802) curated (PR #222)

13. PI 3-P phosphatase (1-16:1, 2-16:1), ER membrane, EC 3.1.3.-
   H2O + 1-phosphatidyl-1D-myo-inositol 3-phosphate (1-16:1, 2-16:1) -> 2 H+ + phosphate + 1-phosphatidyl-1D-myo-inositol (1-16:1, 2-16:1)  (endoplasmic reticulum membrane)
   Genes: SAC1
   Evidence: PMID 22345606
   Note: model.S(1281,1803) curated (PR #222)

14. PI 3-P phosphatase (1-18:0, 2-16:1), ER membrane, EC 3.1.3.-
   H2O + 1-phosphatidyl-1D-myo-inositol 3-phosphate (1-18:0, 2-16:1) -> 2 H+ + phosphate + 1-phosphatidyl-1D-myo-inositol (1-18:0, 2-16:1)  (endoplasmic reticulum membrane)
   Genes: SAC1
   Evidence: PMID 22345606
   Note: model.S(1281,1804) curated (PR #222)

15. PI 3-P phosphatase (1-18:1, 2-16:1), ER membrane, EC 3.1.3.-
   H2O + 1-phosphatidyl-1D-myo-inositol 3-phosphate (1-18:1, 2-16:1) -> 2 H+ + phosphate + 1-phosphatidyl-1D-myo-inositol (1-18:1, 2-16:1)  (endoplasmic reticulum membrane)
   Genes: SAC1
   Evidence: PMID 22345606
   Note: model.S(1281,1805) curated (PR #222)

16. PI 3-P phosphatase (1-16:0, 2-18:1), ER membrane, EC 3.1.3.-
   H2O + 1-phosphatidyl-1D-myo-inositol 3-phosphate (1-16:0, 2-18:1) -> 2 H+ + phosphate + 1-phosphatidyl-1D-myo-inositol (1-16:0, 2-18:1)  (endoplasmic reticulum membrane)
   Genes: SAC1
   Evidence: PMID 22345606
   Note: model.S(1281,1806) curated (PR #222)

17. PI 3-P phosphatase (1-16:1, 2-18:1), ER membrane, EC 3.1.3.-
   H2O + 1-phosphatidyl-1D-myo-inositol 3-phosphate (1-16:1, 2-18:1) -> 2 H+ + phosphate + 1-phosphatidyl-1D-myo-inositol (1-16:1, 2-18:1)  (endoplasmic reticulum membrane)
   Genes: SAC1
   Evidence: PMID 22345606
   Note: model.S(1281,1807) curated (PR #222)

18. PI 3-P phosphatase (1-18:0, 2-18:1), ER membrane, EC 3.1.3.-
   H2O + 1-phosphatidyl-1D-myo-inositol 3-phosphate (1-18:0, 2-18:1) -> 2 H+ + phosphate + 1-phosphatidyl-1D-myo-inositol (1-18:0, 2-18:1)  (endoplasmic reticulum membrane)
   Genes: SAC1
   Evidence: PMID 22345606
   Note: model.S(1281,1808) curated (PR #222)

19. PI 3-P phosphatase (1-18:1, 2-18:1), ER membrane, EC 3.1.3.-
   H2O + 1-phosphatidyl-1D-myo-inositol 3-phosphate (1-18:1, 2-18:1) -> 2 H+ + phosphate + 1-phosphatidyl-1D-myo-inositol (1-18:1, 2-18:1)  (endoplasmic reticulum membrane)
   Genes: SAC1
   Evidence: PMID 22345606
   Note: model.S(1281,1809) curated (PR #222)

20. PI 3-P phosphatase (1-16:0, 2-16:1), Golgi membrane, EC 3.1.3.-
   H2O + 1-phosphatidyl-1D-myo-inositol 3-phosphate (1-16:0, 2-16:1) -> phosphate + 2 H+ + 1-phosphatidyl-1D-myo-inositol (1-16:0, 2-16:1)  (Golgi membrane)
   Genes: SAC1
   Evidence: PMID 22345606
   Note: model.S(1640,1810) curated (PR #222)

21. PI 3-P phosphatase (1-16:1, 2-16:1), Golgi membrane, EC 3.1.3.-
   H2O + 1-phosphatidyl-1D-myo-inositol 3-phosphate (1-16:1, 2-16:1) -> phosphate + 2 H+ + 1-phosphatidyl-1D-myo-inositol (1-16:1, 2-16:1)  (Golgi membrane)
   Genes: SAC1
   Evidence: PMID 22345606
   Note: model.S(1640,1811) curated (PR #222)

22. PI 3-P phosphatase (1-18:0, 2-16:1), Golgi membrane, EC 3.1.3.-
   H2O + 1-phosphatidyl-1D-myo-inositol 3-phosphate (1-18:0, 2-16:1) -> phosphate + 2 H+ + 1-phosphatidyl-1D-myo-inositol (1-18:0, 2-16:1)  (Golgi membrane)
   Genes: SAC1
   Evidence: PMID 22345606
   Note: model.S(1640,1812) curated (PR #222)

23. PI 3-P phosphatase (1-18:1, 2-16:1), Golgi membrane, EC 3.1.3.-
   H2O + 1-phosphatidyl-1D-myo-inositol 3-phosphate (1-18:1, 2-16:1) -> phosphate + 2 H+ + 1-phosphatidyl-1D-myo-inositol (1-18:1, 2-16:1)  (Golgi membrane)
   Genes: SAC1
   Evidence: PMID 22345606
   Note: model.S(1640,1813) curated (PR #222)

24. PI 3-P phosphatase (1-16:0, 2-18:1), Golgi membrane, EC 3.1.3.-
   H2O + 1-phosphatidyl-1D-myo-inositol 3-phosphate (1-16:0, 2-18:1) -> phosphate + 2 H+ + 1-phosphatidyl-1D-myo-inositol (1-16:0, 2-18:1)  (Golgi membrane)
   Genes: SAC1
   Evidence: PMID 22345606
   Note: model.S(1640,1814) curated (PR #222)

25. PI 3-P phosphatase (1-16:1, 2-18:1), Golgi membrane, EC 3.1.3.-
   H2O + 1-phosphatidyl-1D-myo-inositol 3-phosphate (1-16:1, 2-18:1) -> phosphate + 2 H+ + 1-phosphatidyl-1D-myo-inositol (1-16:1, 2-18:1)  (Golgi membrane)
   Genes: SAC1
   Evidence: PMID 22345606
   Note: model.S(1640,1815) curated (PR #222)

26. PI 3-P phosphatase (1-18:0, 2-18:1), Golgi membrane, EC 3.1.3.-
   H2O + 1-phosphatidyl-1D-myo-inositol 3-phosphate (1-18:0, 2-18:1) -> phosphate + 2 H+ + 1-phosphatidyl-1D-myo-inositol (1-18:0, 2-18:1)  (Golgi membrane)
   Genes: SAC1
   Evidence: PMID 22345606
   Note: model.S(1640,1816) curated (PR #222)

27. PI 3-P phosphatase (1-18:1, 2-18:1), Golgi membrane, EC 3.1.3.-
   H2O + 1-phosphatidyl-1D-myo-inositol 3-phosphate (1-18:1, 2-18:1) -> phosphate + 2 H+ + 1-phosphatidyl-1D-myo-inositol (1-18:1, 2-18:1)  (Golgi membrane)
   Genes: SAC1
   Evidence: PMID 22345606
   Note: model.S(1640,1817) curated (PR #222)

28. PI 4-P phosphatase (1-16:0, 2-16:1), Golgi membrane, EC 3.1.3.-
   H2O + 1-phosphatidyl-1D-myo-inositol 4-phosphate (1-16:0, 2-16:1) -> phosphate + 2 H+ + 1-phosphatidyl-1D-myo-inositol (1-16:0, 2-16:1)  (Golgi membrane)
   Genes: SAC1
   Evidence: PMID 22345606
   Note: model.S(1640,1842) curated (PR #222)

29. PI 4-P phosphatase (1-16:1, 2-16:1), Golgi membrane, EC 3.1.3.-
   H2O + 1-phosphatidyl-1D-myo-inositol 4-phosphate (1-16:1, 2-16:1) -> phosphate + 2 H+ + 1-phosphatidyl-1D-myo-inositol (1-16:1, 2-16:1)  (Golgi membrane)
   Genes: SAC1
   Evidence: PMID 22345606
   Note: model.S(1640,1843) curated (PR #222)

30. PI 4-P phosphatase (1-18:0, 2-16:1), Golgi membrane, EC 3.1.3.-
   H2O + 1-phosphatidyl-1D-myo-inositol 4-phosphate (1-18:0, 2-16:1) -> phosphate + 2 H+ + 1-phosphatidyl-1D-myo-inositol (1-18:0, 2-16:1)  (Golgi membrane)
   Genes: SAC1
   Evidence: PMID 22345606
   Note: model.S(1640,1844) curated (PR #222)

31. PI 4-P phosphatase (1-18:1, 2-16:1), Golgi membrane, EC 3.1.3.-
   H2O + 1-phosphatidyl-1D-myo-inositol 4-phosphate (1-18:1, 2-16:1) -> phosphate + 2 H+ + 1-phosphatidyl-1D-myo-inositol (1-18:1, 2-16:1)  (Golgi membrane)
   Genes: SAC1
   Evidence: PMID 22345606
   Note: model.S(1640,1845) curated (PR #222)

32. PI 4-P phosphatase (1-16:0, 2-18:1), Golgi membrane, EC 3.1.3.-
   H2O + 1-phosphatidyl-1D-myo-inositol 4-phosphate (1-16:0, 2-18:1) -> phosphate + 2 H+ + 1-phosphatidyl-1D-myo-inositol (1-16:0, 2-18:1)  (Golgi membrane)
   Genes: SAC1
   Evidence: PMID 22345606
   Note: model.S(1640,1846) curated (PR #222)

33. PI 4-P phosphatase (1-16:1, 2-18:1), Golgi membrane, EC 3.1.3.-
   H2O + 1-phosphatidyl-1D-myo-inositol 4-phosphate (1-16:1, 2-18:1) -> phosphate + 2 H+ + 1-phosphatidyl-1D-myo-inositol (1-16:1, 2-18:1)  (Golgi membrane)
   Genes: SAC1
   Evidence: PMID 22345606
   Note: model.S(1640,1847) curated (PR #222)

34. PI 4-P phosphatase (1-18:0, 2-18:1), Golgi membrane, EC 3.1.3.-
   H2O + 1-phosphatidyl-1D-myo-inositol 4-phosphate (1-18:0, 2-18:1) -> phosphate + 2 H+ + 1-phosphatidyl-1D-myo-inositol (1-18:0, 2-18:1)  (Golgi membrane)
   Genes: SAC1
   Evidence: PMID 22345606
   Note: model.S(1640,1848) curated (PR #222)

35. PI 4-P phosphatase (1-18:1, 2-18:1), Golgi membrane, EC 3.1.3.-
   H2O + 1-phosphatidyl-1D-myo-inositol 4-phosphate (1-18:1, 2-18:1) -> phosphate + 2 H+ + 1-phosphatidyl-1D-myo-inositol (1-18:1, 2-18:1)  (Golgi membrane)
   Genes: SAC1
   Evidence: PMID 22345606
   Note: model.S(1640,1849) curated (PR #222)

36. PI 3,5-P2 phosphatase (1-16:0, 2-16:1), cell envelope, EC 3.1.3.-, 3.1.3.36
   H2O + 1-phosphatidyl-1D-myo-inositol 3,5-bisphosphate (1-16:0, 2-16:1) -> 2 H+ + 1-phosphatidyl-1D-myo-inositol 3-phosphate (1-16:0, 2-16:1) + phosphate  (cell envelope)
   Genes: INP52 or INP53
   Evidence: PMID 22345606
   Note: model.S(600,1850) curated (PR #222)

37. PI 3-P phosphatase (1-16:0, 2-16:1), cell envelope, EC 3.1.3.-, 3.1.3.36
   H2O + 1-phosphatidyl-1D-myo-inositol 3-phosphate (1-16:0, 2-16:1) -> 2 H+ + 1-phosphatidyl-1D-myo-inositol (1-16:0, 2-16:1) + phosphate  (cell envelope)
   Genes: INP52 or INP53
   Evidence: PMID 22345606
   Note: model.S(600,1786) curated (PR #222)

38. phosphatidylinositol 4-kinase (1-16:0, 2-16:1), cell envelope, EC 2.7.1.67
   H+ + ATP + 1-phosphatidyl-1D-myo-inositol (1-16:0, 2-16:1) -> ADP + 1-phosphatidyl-1D-myo-inositol 4-phosphate (1-16:0, 2-16:1)  (cell envelope)
   Genes: LSB6 or STT4
   Evidence: PMID 22345606
   Note: model.S(600,1504) curated (PR #222)

39. PI 4-P phosphatase (1-16:0, 2-16:1), cell envelope, EC 3.1.3.-, 3.1.3.36
   1-phosphatidyl-1D-myo-inositol 4-phosphate (1-16:0, 2-16:1) + H2O -> 2 H+ + 1-phosphatidyl-1D-myo-inositol (1-16:0, 2-16:1) + phosphate  (cell envelope)
   Genes: INP52 or INP53
   Evidence: PMID 22345606
   Note: model.S(600,1818) curated (PR #222)

40. PI 3,5-P2 phosphatase (1-16:1, 2-16:1), cell envelope, EC 3.1.3.-, 3.1.3.36
   H2O + 1-phosphatidyl-1D-myo-inositol 3,5-bisphosphate (1-16:1, 2-16:1) -> 2 H+ + phosphate + 1-phosphatidyl-1D-myo-inositol 3-phosphate (1-16:1, 2-16:1)  (cell envelope)
   Genes: INP52 or INP53
   Evidence: PMID 22345606
   Note: model.S(600,1851) curated (PR #222)

41. PI 3-P phosphatase (1-16:1, 2-16:1), cell envelope, EC 3.1.3.-, 3.1.3.36
   H2O + 1-phosphatidyl-1D-myo-inositol 3-phosphate (1-16:1, 2-16:1) -> 2 H+ + 1-phosphatidyl-1D-myo-inositol (1-16:1, 2-16:1) + phosphate  (cell envelope)
   Genes: INP52 or INP53
   Evidence: PMID 22345606
   Note: model.S(600,1787) curated (PR #222)

42. phosphatidylinositol 4-kinase (1-16:1, 2-16:1), cell envelope, EC 2.7.1.67
   H+ + ATP + 1-phosphatidyl-1D-myo-inositol (1-16:1, 2-16:1) -> ADP + 1-phosphatidyl-1D-myo-inositol 4-phosphate (1-16:1, 2-16:1)  (cell envelope)
   Genes: LSB6 or STT4
   Evidence: PMID 22345606
   Note: model.S(600,1505) curated (PR #222)

43. PI 4-P phosphatase (1-16:1, 2-16:1), cell envelope, EC 3.1.3.-, 3.1.3.36
   1-phosphatidyl-1D-myo-inositol 4-phosphate (1-16:1, 2-16:1) + H2O -> 2 H+ + 1-phosphatidyl-1D-myo-inositol (1-16:1, 2-16:1) + phosphate  (cell envelope)
   Genes: INP52 or INP53
   Evidence: PMID 22345606
   Note: model.S(600,1819) curated (PR #222)

44. PI 3,5-P2 phosphatase (1-18:0, 2-16:1), cell envelope, EC 3.1.3.-, 3.1.3.36
   H2O + 1-phosphatidyl-1D-myo-inositol 3,5-bisphosphate (1-18:0, 2-16:1) -> 2 H+ + phosphate + 1-phosphatidyl-1D-myo-inositol 3-phosphate (1-18:0, 2-16:1)  (cell envelope)
   Genes: INP52 or INP53
   Evidence: PMID 22345606
   Note: model.S(600,1852) curated (PR #222)

45. PI 3-P phosphatase (1-18:0, 2-16:1), cell envelope, EC 3.1.3.-, 3.1.3.36
   H2O + 1-phosphatidyl-1D-myo-inositol 3-phosphate (1-18:0, 2-16:1) -> 2 H+ + 1-phosphatidyl-1D-myo-inositol (1-18:0, 2-16:1) + phosphate  (cell envelope)
   Genes: INP52 or INP53
   Evidence: PMID 22345606
   Note: model.S(600,1788) curated (PR #222)

46. phosphatidylinositol 4-kinase (1-18:0, 2-16:1), cell envelope, EC 2.7.1.67
   H+ + ATP + 1-phosphatidyl-1D-myo-inositol (1-18:0, 2-16:1) -> ADP + 1-phosphatidyl-1D-myo-inositol 4-phosphate (1-18:0, 2-16:1)  (cell envelope)
   Genes: LSB6 or STT4
   Evidence: PMID 22345606
   Note: model.S(600,1506) curated (PR #222)

47. PI 4-P phosphatase (1-18:0, 2-16:1), cell envelope, EC 3.1.3.-, 3.1.3.36
   1-phosphatidyl-1D-myo-inositol 4-phosphate (1-18:0, 2-16:1) + H2O -> 2 H+ + 1-phosphatidyl-1D-myo-inositol (1-18:0, 2-16:1) + phosphate  (cell envelope)
   Genes: INP52 or INP53
   Evidence: PMID 22345606
   Note: model.S(600,1820) curated (PR #222)

48. PI 3,5-P2 phosphatase (1-18:1, 2-16:1), cell envelope, EC 3.1.3.-, 3.1.3.36
   H2O + 1-phosphatidyl-1D-myo-inositol 3,5-bisphosphate (1-18:1, 2-16:1) -> 2 H+ + phosphate + 1-phosphatidyl-1D-myo-inositol 3-phosphate (1-18:1, 2-16:1)  (cell envelope)
   Genes: INP52 or INP53
   Evidence: PMID 22345606
   Note: model.S(600,1853) curated (PR #222)

49. PI 3-P phosphatase (1-18:1, 2-16:1), cell envelope, EC 3.1.3.-, 3.1.3.36
   H2O + 1-phosphatidyl-1D-myo-inositol 3-phosphate (1-18:1, 2-16:1) -> 2 H+ + 1-phosphatidyl-1D-myo-inositol (1-18:1, 2-16:1) + phosphate  (cell envelope)
   Genes: INP52 or INP53
   Evidence: PMID 22345606
   Note: model.S(600,1789) curated (PR #222)

50. phosphatidylinositol 4-kinase (1-18:1, 2-16:1), cell envelope, EC 2.7.1.67
   H+ + ATP + 1-phosphatidyl-1D-myo-inositol (1-18:1, 2-16:1) -> ADP + 1-phosphatidyl-1D-myo-inositol 4-phosphate (1-18:1, 2-16:1)  (cell envelope)
   Genes: LSB6 or STT4
   Evidence: PMID 22345606
   Note: model.S(600,1507) curated (PR #222)

51. PI 4-P phosphatase (1-18:1, 2-16:1), cell envelope, EC 3.1.3.-, 3.1.3.36
   1-phosphatidyl-1D-myo-inositol 4-phosphate (1-18:1, 2-16:1) + H2O -> 2 H+ + 1-phosphatidyl-1D-myo-inositol (1-18:1, 2-16:1) + phosphate  (cell envelope)
   Genes: INP52 or INP53
   Evidence: PMID 22345606
   Note: model.S(600,1821) curated (PR #222)

52. PI 3,5-P2 phosphatase (1-16:0, 2-18:1), cell envelope, EC 3.1.3.-, 3.1.3.36
   H2O + 1-phosphatidyl-1D-myo-inositol 3,5-bisphosphate (1-16:0, 2-18:1) -> 2 H+ + phosphate + 1-phosphatidyl-1D-myo-inositol 3-phosphate (1-16:0, 2-18:1)  (cell envelope)
   Genes: INP52 or INP53
   Evidence: PMID 22345606
   Note: model.S(600,1854) curated (PR #222)

53. PI 3-P phosphatase (1-16:0, 2-18:1), cell envelope, EC 3.1.3.-, 3.1.3.36
   H2O + 1-phosphatidyl-1D-myo-inositol 3-phosphate (1-16:0, 2-18:1) -> 2 H+ + 1-phosphatidyl-1D-myo-inositol (1-16:0, 2-18:1) + phosphate  (cell envelope)
   Genes: INP52 or INP53
   Evidence: PMID 22345606
   Note: model.S(600,1790) curated (PR #222)

54. phosphatidylinositol 4-kinase (1-16:0, 2-18:1), cell envelope, EC 2.7.1.67
   H+ + ATP + 1-phosphatidyl-1D-myo-inositol (1-16:0, 2-18:1) -> ADP + 1-phosphatidyl-1D-myo-inositol 4-phosphate (1-16:0, 2-18:1)  (cell envelope)
   Genes: LSB6 or STT4
   Evidence: PMID 22345606
   Note: model.S(600,1508) curated (PR #222)

55. PI 4-P phosphatase (1-16:0, 2-18:1), cell envelope, EC 3.1.3.-, 3.1.3.36
   1-phosphatidyl-1D-myo-inositol 4-phosphate (1-16:0, 2-18:1) + H2O -> 2 H+ + 1-phosphatidyl-1D-myo-inositol (1-16:0, 2-18:1) + phosphate  (cell envelope)
   Genes: INP52 or INP53
   Evidence: PMID 22345606
   Note: model.S(600,1822) curated (PR #222)

56. PI 3,5-P2 phosphatase (1-16:1, 2-18:1), cell envelope, EC 3.1.3.-, 3.1.3.36
   H2O + 1-phosphatidyl-1D-myo-inositol 3,5-bisphosphate (1-16:1, 2-18:1) -> 2 H+ + phosphate + 1-phosphatidyl-1D-myo-inositol 3-phosphate (1-16:1, 2-18:1)  (cell envelope)
   Genes: INP52 or INP53
   Evidence: PMID 22345606
   Note: model.S(600,1855) curated (PR #222)

57. PI 3-P phosphatase (1-16:1, 2-18:1), cell envelope, EC 3.1.3.-, 3.1.3.36
   H2O + 1-phosphatidyl-1D-myo-inositol 3-phosphate (1-16:1, 2-18:1) -> 2 H+ + 1-phosphatidyl-1D-myo-inositol (1-16:1, 2-18:1) + phosphate  (cell envelope)
   Genes: INP52 or INP53
   Evidence: PMID 22345606
   Note: model.S(600,1791) curated (PR #222)

58. phosphatidylinositol 4-kinase (1-16:1, 2-18:1), cell envelope, EC 2.7.1.67
   H+ + ATP + 1-phosphatidyl-1D-myo-inositol (1-16:1, 2-18:1) -> ADP + 1-phosphatidyl-1D-myo-inositol 4-phosphate (1-16:1, 2-18:1)  (cell envelope)
   Genes: LSB6 or STT4
   Evidence: PMID 22345606
   Note: model.S(600,1509) curated (PR #222)

59. PI 4-P phosphatase (1-16:1, 2-18:1), cell envelope, EC 3.1.3.-, 3.1.3.36
   1-phosphatidyl-1D-myo-inositol 4-phosphate (1-16:1, 2-18:1) + H2O -> 2 H+ + 1-phosphatidyl-1D-myo-inositol (1-16:1, 2-18:1) + phosphate  (cell envelope)
   Genes: INP52 or INP53
   Evidence: PMID 22345606
   Note: model.S(600,1823) curated (PR #222)

60. PI 3,5-P2 phosphatase (1-18:0, 2-18:1), cell envelope, EC 3.1.3.-, 3.1.3.36
   H2O + 1-phosphatidyl-1D-myo-inositol 3,5-bisphosphate (1-18:0, 2-18:1) -> 2 H+ + phosphate + 1-phosphatidyl-1D-myo-inositol 3-phosphate (1-18:0, 2-18:1)  (cell envelope)
   Genes: INP52 or INP53
   Evidence: PMID 22345606
   Note: model.S(600,1856) curated (PR #222)

61. PI 3-P phosphatase (1-18:0, 2-18:1), cell envelope, EC 3.1.3.-, 3.1.3.36
   H2O + 1-phosphatidyl-1D-myo-inositol 3-phosphate (1-18:0, 2-18:1) -> 2 H+ + 1-phosphatidyl-1D-myo-inositol (1-18:0, 2-18:1) + phosphate  (cell envelope)
   Genes: INP52 or INP53
   Evidence: PMID 22345606
   Note: model.S(600,1792) curated (PR #222)

62. phosphatidylinositol 4-kinase (1-18:0, 2-18:1), cell envelope, EC 2.7.1.67
   H+ + ATP + 1-phosphatidyl-1D-myo-inositol (1-18:0, 2-18:1) -> ADP + 1-phosphatidyl-1D-myo-inositol 4-phosphate (1-18:0, 2-18:1)  (cell envelope)
   Genes: LSB6 or STT4
   Evidence: PMID 22345606
   Note: model.S(600,1510) curated (PR #222)

63. PI 4-P phosphatase (1-18:0, 2-18:1), cell envelope, EC 3.1.3.-, 3.1.3.36
   1-phosphatidyl-1D-myo-inositol 4-phosphate (1-18:0, 2-18:1) + H2O -> 2 H+ + 1-phosphatidyl-1D-myo-inositol (1-18:0, 2-18:1) + phosphate  (cell envelope)
   Genes: INP52 or INP53
   Evidence: PMID 22345606
   Note: model.S(600,1824) curated (PR #222)

64. PI 3,5-P2 phosphatase (1-18:1, 2-18:1), cell envelope, EC 3.1.3.-, 3.1.3.36
   H2O + 1-phosphatidyl-1D-myo-inositol 3,5-bisphosphate (1-18:1, 2-18:1) -> 2 H+ + phosphate + 1-phosphatidyl-1D-myo-inositol 3-phosphate (1-18:1, 2-18:1)  (cell envelope)
   Genes: INP52 or INP53
   Evidence: PMID 22345606
   Note: model.S(600,1857) curated (PR #222)